Glycine, serine, alanine, and threonine metabolism in Pseudomonas alcaligenes NEB 585
Subsystem of EMBL GEMs Pseudomonas alcaligenes NEB 585, a genome-scale metabolic model of Pseudomonas alcaligenes NEB 585. It holds 3 reactions and 2 genes.
The model file names no subsystems; reactions are grouped by the subsystem or pathway that their identifiers have in BiGG, VMH, KEGG or MetaCyc, so a group may be only a fragment of its pathway.

1. HSDx, EC 1.1.1.3
   L-Homoserine + NAD+ <-> L-Aspartate 4-semialdehyde + H+ + NADH  (cytosol)
   Genes: WP_061905194.1

2. L-allo-Threonine Aldolase (THRA2i), EC 4.1.2.5
   L-Allo-threonine -> Acetaldehyde + Glycine  (cytosol)
   Genes: WP_021702099.1

3. Threonine aldolase (THRAi), EC 4.1.2.5
   L-Threonine -> Acetaldehyde + Glycine  (cytosol)
   Genes: WP_021702099.1